Organism: Homo sapiens
Category: Metabolic

Steps:
1. NADH + Dihydroxyacetone phosphate + Hydrogen Ion => NAD + Glycerol 3-phosphate; enzyme: Glycerol-3-phosphate dehydrogenase [NAD(+)], cytoplasmic (GPD1)
2. Docosanoyl-CoA + Glycerol 3-phosphate => Coenzyme A + LPA(22:0/0:0); enzyme: Glycerol-3-phosphate acyltransferase 1, mitochondrial (GPAM)
3. Eicosapentaenoyl-CoA + LPA(22:0/0:0) => Coenzyme A + PA(22:0/20:5(5Z,8Z,11Z,14Z,17Z)); enzyme: 1-acyl-sn-glycerol-3-phosphate acyltransferase alpha (AGPAT1)
4. Water + PA(22:0/20:5(5Z,8Z,11Z,14Z,17Z)) => Phosphate + DG(22:0/20:5(5Z,8Z,11Z,14Z,17Z)/0:0); enzyme: Phosphatidate phosphatase LPIN1 (LPIN1)
5. Nervonoyl-CoA + DG(22:0/20:5(5Z,8Z,11Z,14Z,17Z)/0:0) => Coenzyme A + TG(22:0/20:5(5Z,8Z,11Z,14Z,17Z)/24:1(15Z)); enzyme: Diacylglycerol O-acyltransferase 1 (DGAT1)

Linked pathways:
Glycolysis via Dihydroxyacetone phosphate

Proteins:
Glycerol-3-phosphate acyltransferase 1, mitochondrial (GPAM, Q9HCL2); Glycerol-3-phosphate dehydrogenase [NAD(+)], cytoplasmic (GPD1, P21695); 1-acyl-sn-glycerol-3-phosphate acyltransferase alpha (AGPAT1, Q99943); Diacylglycerol O-acyltransferase 1 (DGAT1, O75907); Phosphatidate phosphatase LPIN1 (LPIN1, Q14693)

Metabolites:
Coenzyme A; DG(22:0/20:5(5Z,8Z,11Z,14Z,17Z)/0:0); Dihydroxyacetone phosphate; Docosanoyl-CoA; Eicosapentaenoyl-CoA; Glycerol 3-phosphate; Hydrogen Ion; LPA(22:0/0:0); NAD; NADH; Nervonoyl-CoA; PA(22:0/20:5(5Z,8Z,11Z,14Z,17Z)); Phosphate; TG(22:0/20:5(5Z,8Z,11Z,14Z,17Z)/24:1(15Z)); Water

Description:
A triglyceride (TG, triacylglycerol, TAG, or triacylglyceride) is an ester derived from glycerol and three fatty acids. Triglycerides are the main constituents of body fat in humans and other animals, as well as vegetable fat. They are also present in the blood to enable the bidirectional transference of adipose fat and blood glucose from the liver, and are a major component of human skin oils. (Wikipedia) De novo biosynthesis of triglycerides is also known as the phosphatidic acid pathway, and it is mainly associated with the liver and adipose tissue. All membrane-localized enzymes are coloured dark green in the image. First, dihydroxyacetone phosphate (or glycerone phosphate) from glycolysis is used by the cytosolic enzyme glycerol-3-phosphate dehydrogenase [NAD(+)] to synthesize sn-glycerol 3-phosphate. Second, the mitochondrial outer membrane enzyme glycerol-3-phosphate acyltransferase esterifies an acyl-group to the sn-1 position of sn-glycerol 3-phosphate to form 1-acyl-sn-glycerol 3-phosphate (lysophosphatidic acid or LPA). The next three steps are localized to the endoplasmic reticulum membrane. The enzyme 1-acyl-sn-glycerol-3-phosphate acyltransferase converts LPA into phosphatidic acid (1,2-diacyl-sn-glycerol 3-phosphate) by esterifying an acyl-group to the sn-2 position of the glycerol backbone. Next, magnesium-dependent phosphatidate phosphatase catalyzes the conversion of phosphatidic acid into diacylglycerol. Last, the enzyme diacylglycerol O-acyltransferase synthesizes triacylglycerol from diacylglycerol and a fatty acyl-CoA.

References:
PMID 18238778, PMID 21873652, PMID 16214399, PMID 8944226, PMID 24549054, PMID 7772607, PMID 14702039, PMID 17974005

Pathway: De Novo Triacylglycerol Biosynthesis TG(22:0/20:5(5Z,8Z,11Z,14Z,17Z)/24:1(15Z)) (SMP0020015, PW020890)